One subsystem of AGORA2 Streptococcus agalactiae GB00884, a genome-scale metabolic model of Streptococcus agalactiae GB00884, version 2.01: 4 reactions and 7 genes.

reaction | equation | compartment | EC | gene rule | PMID
Retinol Dehydrogenase (All-Trans) | Nicotinamide adenine dinucleotide + All-trans-Retinol <-> proton + Nicotinamide adenine dinucleotide - reduced + All-trans-Retinal | cytosol | 1.1.1.1, 1.1.1.105 | QOR44_RS07990 [WP_001200719.1] or SAG0344_RS117775 or SAG0344_RS119270 or SAG0344_RS117770 | -
Retinol Isomerase (11-Cis) | All-trans-Retinol <-> 11-cis-retinol | cytosol | 5.2.1.7 | tpiA [WP_000087883.1] | -
Long-Chain-Alcohol O-Fatty-Acyltransferase | Palmitoyl-CoA (n-C16:0CoA) + 11-cis-retinol <-> 11-Cis-Retinyl-Palmitate + Coenzyme A | cytosol | 2.3.1.75, 2.3.1.76, 2.3.1.135 | WP_032457461.1 or SAG0344_RS119385 | -
Acyl-CoA:retinol O-acyltransferase | Acyl coenzyme A + All-trans-Retinol <-> Retinyl Ester + Coenzyme A + proton | cytosol | - | WP_032457461.1 or SAG0344_RS119385 | -

Subsystem: Vitamin A metabolism